ah1.chip5.200301_constrained (YahyaFarooqi/AntiGEM): Transport, extracellular
Organism: Bacillus subtilis subsp. subtilis str. 168
8 reactions and 4 genes.
The model file names no subsystems; reactions are grouped by the subsystem or pathway that their identifiers have in BiGG, VMH, KEGG or MetaCyc, so a group may be only a fragment of its pathway.

reaction | equation | compartment | EC | gene rule | PMID
ACt2r: Acetate reversible transport via proton symport | Acetate [cytosol] + H+ [cytosol] → Acetate [extracellular space] + H+ [extracellular space] | several | - | - | -
CO2t: CO2 transporter via diffusion | CO2 [cytosol] → CO2 [extracellular space] | several | - | - | -
GLYt2r: Glycine reversible transport via proton symport | Glycine [extracellular space] + H+ [extracellular space] → Glycine [cytosol] + H+ [cytosol] | several | - | - | - Closed in the default model.
H2Ot: H2O transport via diffusion | H2O [cytosol] → H2O [extracellular space] | several | - | - | -
GLYCLTt2r: Glycolate transport via proton symport, reversible | Glycolate [cytosol] + H+ [cytosol] → Glycolate [extracellular space] + H+ [extracellular space] | several | - | lctP or lutP | -
O2t: O2 transport  diffusion | O2 [extracellular space] → O2 [cytosol] | several | - | - | -
NH4t: Ammonia reversible transport | Ammonium [extracellular space] ⇌ Ammonium [cytosol] | several | - | amtB | -
PIt2r: Phosphate reversible transport via symport | H+ [extracellular space] + Phosphate [extracellular space] → H+ [cytosol] + Phosphate [cytosol] | several | - | pitB | -

Genes: lctP, lutP, amtB, pitB